Pathway: Metabolic pathways - Candidatus Arthromitus sp. SFB-rat-Yit (part 3 of 3)
KEGG pathway asb01100
Organism: Candidatus Arthromitus sp. SFB-rat-Yit (Prokaryotes > Bacteria > Clostridia > Neoarthromitus)
Derived from the reference map by orthology, which does not show that the pathway is active here.

Further reactions:
* Chitobiose <=> N-Acetyl-D-glucosamine. Chitobiose + H2O <=> 2 N-Acetyl-D-glucosamine (R00022, EC 3.2.1.52). Catalysed by beta-N-acetylhexosaminidase: RATSFB_0461.
* alpha-D-Ribose 1-phosphate <=> D-Ribose 5-phosphate (R01057, EC 5.4.2.2, 5.4.2.7). Catalysed by phosphoglucomutase: RATSFB_0782; phosphopentomutase: deoB (RATSFB_0968).
* UMP <=> Uracil. UMP + Diphosphate <=> Uracil + 5-Phospho-alpha-D-ribose 1-diphosphate (R00966, EC 2.4.2.9). Catalysed by uracil phosphoribosyltransferase: upp (RATSFB_1107); pyrimidine operon attenuation protein / uracil phosphoribosyltransferase: pyrR (RATSFB_0646).
* Thiamin diphosphate <=> Thiamin monophosphate. Thiamin diphosphate + H2O <=> Thiamin monophosphate + Orthophosphate (R00615, EC 3.6.1.-). Catalysed by ribosome biogenesis GTPase / thiamine phosphate phosphatase: RATSFB_0504, rsgA.
* Thiamin diphosphate <=> Thiamin triphosphate. Thiamin diphosphate + ADP <=> Thiamin triphosphate + AMP (R11319, EC 2.7.4.3). Catalysed by adenylate kinase: adk.
* 1-Phosphatidyl-D-myo-inositol <=> Inositol 1-phosphate. 1-Phosphatidyl-D-myo-inositol + H2O <=> Inositol 1-phosphate + 1,2-Diacyl-sn-glycerol (R03332, EC 3.1.4.3, 4.6.1.13). Catalysed by phospholipase C: RATSFB_0246; 1-phosphatidylinositol phosphodiesterase: RATSFB_0638.
* meso-2,6-Diaminoheptanedioate <=> UDP-N-acetylmuramoyl-L-alanyl-gamma-D-glutamyl-meso-2,6-diaminopimelate. ATP + UDP-N-acetylmuramoyl-L-alanyl-D-glutamate + meso-2,6-Diaminoheptanedioate <=> ADP + Orthophosphate + UDP-N-acetylmuramoyl-L-alanyl-gamma-D-glutamyl-meso-2,6-diaminopimelate (R02788, EC 6.3.2.13). Catalysed by UDP-N-acetylmuramoyl-L-alanyl-D-glutamate--2,6-diaminopimelate ligase: murE (RATSFB_0759).
* UDP-N-acetylmuramoyl-L-alanyl-gamma-D-glutamyl-meso-2,6-diaminopimelate <=> UDP-N-acetylmuramoyl-L-alanyl-D-glutamyl-6-carboxy-L-lysyl-D-alanyl-D-alanine. ATP + UDP-N-acetylmuramoyl-L-alanyl-gamma-D-glutamyl-meso-2,6-diaminopimelate + D-Alanyl-D-alanine <=> ADP + Orthophosphate + UDP-N-acetylmuramoyl-L-alanyl-D-glutamyl-6-carboxy-L-lysyl-D-alanyl-D-alanine (R04617, EC 6.3.2.10). Catalysed by UDP-N-acetylmuramoyl-tripeptide--D-alanyl-D-alanine ligase: RATSFB_0758.
* UDP-N-acetylmuramoyl-L-alanyl-D-glutamyl-6-carboxy-L-lysyl-D-alanyl-D-alanine <=> Undecaprenyl-diphospho-N-acetylmuramoyl-L-alanyl-D-glutamyl-meso-2,6-diaminopimeloyl-D-alanyl-D-alanine. UDP-N-acetylmuramoyl-L-alanyl-D-glutamyl-6-carboxy-L-lysyl-D-alanyl-D-alanine + di-trans,poly-cis-Undecaprenyl phosphate <=> UMP + Undecaprenyl-diphospho-N-acetylmuramoyl-L-alanyl-D-glutamyl-meso-2,6-diaminopimeloyl-D-alanyl-D-alanine (R05630, EC 2.7.8.13). Catalysed by phospho-N-acetylmuramoyl-pentapeptide-transferase: mraY (RATSFB_0757).
* Undecaprenyl-diphospho-N-acetylmuramoyl-L-alanyl-D-glutamyl-meso-2,6-diaminopimeloyl-D-alanyl-D-alanine <=> Undecaprenyl-diphospho-N-acetylmuramoyl-(N-acetylglucosamine)-L-alanyl-D-glutamyl-meso-2,6-diaminopimeloyl-D-alanyl-D-alanine. Undecaprenyl-diphospho-N-acetylmuramoyl-L-alanyl-D-glutamyl-meso-2,6-diaminopimeloyl-D-alanyl-D-alanine + UDP-N-acetyl-alpha-D-glucosamine <=> Undecaprenyl-diphospho-N-acetylmuramoyl-(N-acetylglucosamine)-L-alanyl-D-glutamyl-meso-2,6-diaminopimeloyl-D-alanyl-D-alanine + UDP (R05032, EC 2.4.1.227). Catalysed by UDP-N-acetylglucosamine--N-acetylmuramyl-(pentapeptide) pyrophosphoryl-undecaprenol N-acetylglucosamine transferase: murG (RATSFB_0412).
* Sucrose <=> D-Glucose + D-Fructose. Sucrose + H2O <=> D-Fructose + D-Glucose (R00801, EC 3.2.1.20). Catalysed by alpha-glucosidase: RATSFB_0663.
* D-Glucuronolactone <=> D-Glucarate. D-Glucuronolactone + NAD+ + 2 H2O <=> D-Glucarate + NADH + H+ (R02957, EC 1.2.1.3). Catalysed by aldehyde dehydrogenase (NAD+): ywdH.
* L-Xylulose <=> L-Xylulose 1-phosphate. ATP + L-Xylulose <=> ADP + L-Xylulose 1-phosphate (R01902, EC 2.7.1.5). Catalysed by rhamnulokinase: rhaB (RATSFB_0367).
* Indole-3-acetaldehyde <=> Indole-3-acetate. Indole-3-acetaldehyde + NAD+ + H2O <=> Indole-3-acetate + NADH + H+ (R02678, EC 1.2.1.3). Catalysed by aldehyde dehydrogenase (NAD+): ywdH.
* Formylanthranilate <=> Anthranilate. Formylanthranilate + H2O <=> Formate + Anthranilate (R00988, EC 3.5.1.9). Catalysed by arylformamidase: RATSFB_0312.
* 3-Hydroxyanthranilate <=> Cinnavalininate. 2 3-Hydroxyanthranilate + 4 Oxygen <=> Cinnavalininate + 2 Superoxide + 2 Hydrogen peroxide + 2 H+ (R02670, EC 1.11.1.6). Catalysed by catalase: RATSFB_1001.
* Nicotinate D-ribonucleotide <=> Nicotinate. Nicotinate D-ribonucleotide + Diphosphate + ADP + Orthophosphate <=> Nicotinate + 5-Phospho-alpha-D-ribose 1-diphosphate + ATP + H2O + H+ (R01724, EC 6.3.4.21). Catalysed by nicotinate phosphoribosyltransferase: pncB (RATSFB_0449).
* Nicotinate D-ribonucleoside <=> Nicotinate. Nicotinate D-ribonucleoside + Orthophosphate <=> Nicotinate + alpha-D-Ribose 1-phosphate + H+ (R02295, EC 2.4.2.1). Catalysed by purine-nucleoside phosphorylase: pnp.
* NAD+ <=> NADP+. ATP + NAD+ <=> ADP + NADP+ (R00104, EC 2.7.1.23). Catalysed by NAD+ kinase: RATSFB_0553.
* dGDP <=> dGTP. dGTP + Pyruvate <=> dGDP + Phosphoenolpyruvate (R01858, EC 2.7.1.40). Catalysed by pyruvate kinase: pyk.
* dGDP <=> dGMP. ATP + dGMP <=> ADP + dGDP (R02090, EC 2.7.4.8). Catalysed by guanylate kinase: gpk.
* L-Alanine <=> D-Alanine (R00401, EC 5.1.1.1). Catalysed by alanine racemase: alr2 (RATSFB_0064), alr (RATSFB_0158).
* Thymine <=> Thymidine. Thymidine + Orthophosphate <=> Thymine + 2-Deoxy-D-ribose 1-phosphate (R01570, EC 2.4.2.2). Catalysed by pyrimidine-nucleoside phosphorylase: pdp.
* Thymidine <=> dTMP. ATP + Thymidine <=> ADP + dTMP (R01567, EC 2.7.1.21). Catalysed by thymidine kinase: tdk (RATSFB_1112).
* Biotin <=> Biotinyl-5'-AMP. ATP + Biotin <=> Diphosphate + Biotinyl-5'-AMP (R01074, EC 6.3.4.15). Catalysed by BirA family transcriptional regulator, biotin operon repressor / biotin---[acetyl-CoA-carboxylase] ligase: BirA (RATSFB_1054).
* Biotinyl-5'-AMP <=> Holo-[carboxylase]. Biotinyl-5'-AMP + Apo-[carboxylase] <=> AMP + Holo-[carboxylase] (R05145, EC 6.3.4.15). Catalysed by BirA family transcriptional regulator, biotin operon repressor / biotin---[acetyl-CoA-carboxylase] ligase: BirA.
* Maltose <=> D-Glucose. Maltose + H2O <=> 2 D-Glucose (R00028, EC 3.2.1.20). Catalysed by alpha-glucosidase: RATSFB_0663.
* Tetrahydrobiopterin <=> 7,8-Dihydrobiopterin. Tetrahydrobiopterin + NADP+ <=> 7,8-Dihydrobiopterin + NADPH + H+ (R11765, EC 1.5.1.3). Catalysed by dihydrofolate reductase: RATSFB_0365.
* N-Acetylneuraminate <=> N-Acetyl-D-mannosamine. N-Acetylneuraminate <=> N-Acetyl-D-mannosamine + Pyruvate (R01811, EC 4.1.3.3). Catalysed by N-acetylneuraminate lyase: nanA (RATSFB_0219).
* Propanoate <=> Propanoyl phosphate. ATP + Propanoate <=> ADP + Propanoyl phosphate (R01353, EC 2.7.2.1). Catalysed by acetate kinase: ackA.
* D-Tagatose 6-phosphate <=> D-Tagatose 1,6-bisphosphate. D-Tagatose 6-phosphate + ATP <=> D-Tagatose 1,6-bisphosphate + ADP (R03236, EC 2.7.1.11). Catalysed by 6-phosphofructokinase 1: pfkA2; ATP-dependent phosphofructokinase / diphosphate-dependent phosphofructokinase: RATSFB_1064.
* D-Tagatose 6-phosphate <=> D-Tagatose 1,6-bisphosphate. CTP + D-Tagatose 6-phosphate <=> CDP + D-Tagatose 1,6-bisphosphate (R03237, EC 2.7.1.11). Catalysed by 6-phosphofructokinase 1: pfkA2.
* D-Tagatose 6-phosphate <=> D-Tagatose 1,6-bisphosphate. UTP + D-Tagatose 6-phosphate <=> UDP + D-Tagatose 1,6-bisphosphate (R03238, EC 2.7.1.11). Catalysed by 6-phosphofructokinase 1: pfkA2.
* D-Tagatose 6-phosphate <=> D-Tagatose 1,6-bisphosphate. ITP + D-Tagatose 6-phosphate <=> IDP + D-Tagatose 1,6-bisphosphate (R03239, EC 2.7.1.11). Catalysed by 6-phosphofructokinase 1: pfkA2.
* 4-Aminobutyraldehyde <=> 4-Aminobutanoate. 4-Aminobutyraldehyde + NADP+ + H2O <=> 4-Aminobutanoate + NADPH + H+ (R01986, EC 1.2.1.3). Catalysed by aldehyde dehydrogenase (NAD+): ywdH.
* 4-Aminobutyraldehyde <=> 4-Aminobutanoate. 4-Aminobutyraldehyde + NAD+ + H2O <=> 4-Aminobutanoate + NADH + H+ (R02549, EC 1.2.1.3). Catalysed by aldehyde dehydrogenase (NAD+): ywdH.
* 5-Hydroxy-N-formylkynurenine <=> 5-Hydroxykynurenine. 5-Hydroxy-N-formylkynurenine + H2O <=> 5-Hydroxykynurenine + Formate (R04911, EC 3.5.1.9). Catalysed by arylformamidase: RATSFB_0312.
* 3,4-Dihydroxymandelaldehyde <=> 3,4-Dihydroxyphenylethyleneglycol. 3,4-Dihydroxyphenylethyleneglycol + NAD+ <=> 3,4-Dihydroxymandelaldehyde + NADH + H+ (R04880, EC 1.1.1.1). Catalysed by acetaldehyde dehydrogenase / alcohol dehydrogenase: RATSFB_1172.
* Creatinine <=> N-Methylhydantoin. Creatinine + H2O <=> N-Methylhydantoin + Ammonia (R02922, EC 3.5.4.21). Catalysed by cytosine/creatinine deaminase: RATSFB_1079.
* 3'-Phosphoadenylyl sulfate <=> Adenylyl sulfate. 3'-Phosphoadenylyl sulfate + H2O <=> Adenylyl sulfate + Orthophosphate (R00508, EC 3.1.3.7). Catalysed by bifunctional oligoribonuclease and PAP phosphatase NrnA: RATSFB_0615.
* Lactose <=> alpha-D-Glucose + D-Galactose. Lactose + H2O <=> alpha-D-Glucose + D-Galactose (R01678, EC 3.2.1.23). Catalysed by beta-galactosidase: lacZ (RATSFB_0123).
* sn-Glycerol 3-phosphate <=> Glycerone phosphate. sn-Glycerol 3-phosphate + NAD+ <=> Glycerone phosphate + NADH + H+ (R00842, EC 1.1.1.94). Catalysed by glycerol-3-phosphate dehydrogenase (NAD(P)+): gpsA (RATSFB_0668).
* sn-Glycerol 3-phosphate <=> Glycerone phosphate. sn-Glycerol 3-phosphate + NADP+ <=> Glycerone phosphate + NADPH + H+ (R00844, EC 1.1.1.94). Catalysed by glycerol-3-phosphate dehydrogenase (NAD(P)+): gpsA.
* 1,2-Diacyl-sn-glycerol <=> Phosphatidate. ATP + 1,2-Diacyl-sn-glycerol <=> ADP + Phosphatidate (R02240, EC 2.7.1.107). Catalysed by diacylglycerol kinase (ATP): dgkA (RATSFB_0434).
* 1,2-Diacyl-sn-glycerol <=> 3-D-Glucosyl-1,2-diacylglycerol. UDP-glucose + 1,2-Diacyl-sn-glycerol <=> UDP + 3-D-Glucosyl-1,2-diacylglycerol (R02689, EC 2.4.1.315). Catalysed by processive 1,2-diacylglycerol beta-glucosyltransferase: RATSFB_1116.
* 3-D-Glucosyl-1,2-diacylglycerol <=> Diglucosyldiacylglycerol. 3-D-Glucosyl-1,2-diacylglycerol + UDP-glucose <=> Diglucosyldiacylglycerol + UDP (R04377, EC 2.4.1.315). Catalysed by processive 1,2-diacylglycerol beta-glucosyltransferase: RATSFB_1116.
* N-Acetyl-D-glucosamine 6-phosphate <=> D-Glucosamine 6-phosphate. N-Acetyl-D-glucosamine 6-phosphate + H2O <=> D-Glucosamine 6-phosphate + Acetate (R02059, EC 3.5.1.25). Catalysed by N-acetylglucosamine-6-phosphate deacetylase: nagA (RATSFB_1099).
* N-Acetyl-D-glucosamine 6-phosphate <=> N-Acetyl-D-mannosamine 6-phosphate (R02087, EC 5.1.3.9). Catalysed by N-acylglucosamine-6-phosphate 2-epimerase: nanE (RATSFB_0207), nanE (RATSFB_0218).
* CDP-diacylglycerol + Phosphatidylglycerol <=> Cardiolipin. Phosphatidylglycerol + CDP-diacylglycerol <=> Cardiolipin + CMP (R02030, EC 2.7.8.41). Catalysed by cardiolipin synthase (CMP-forming): pgsA (RATSFB_0625).
* Cardiolipin <=> Phosphatidylglycerol. 2 Phosphatidylglycerol <=> Cardiolipin + Glycerol (R07390, EC 2.7.8.-). Catalysed by cardiolipin synthase A/B: cls (RATSFB_0122), cls (RATSFB_0596).
* D-Glucose 6-phosphate <=> D-Glucose. ATP + D-Glucose <=> ADP + D-Glucose 6-phosphate (R00299, EC 2.7.1.2). Catalysed by glucokinase: RATSFB_0221, glk.
* D-Glucose 6-phosphate <=> D-Fructose 6-phosphate (R00771, EC 5.3.1.9). Catalysed by glucose-6-phosphate isomerase: pgi.
* Lactosylceramide <=> Glucosylceramide. Lactosylceramide + H2O <=> Glucosylceramide + D-Galactose (R03355, EC 3.2.1.23). Catalysed by beta-galactosidase: lacZ.
* Cys-Gly <=> Glycine + L-Cysteine. Cys-Gly + H2O <=> L-Cysteine + Glycine (R00899, EC 3.4.11.1, 3.4.13.-). Catalysed by leucyl aminopeptidase: pepA (RATSFB_1293); dipeptidase D: pepD (RATSFB_0194).
* R-S-Cysteinylglycine <=> S-Substituted L-cysteine. R-S-Cysteinylglycine + H2O <=> S-Substituted L-cysteine + Glycine (R04951, EC 3.4.11.1, 3.4.13.-). Catalysed by leucyl aminopeptidase: pepA; dipeptidase D: pepD.
* L-Asparagine <=> L-Aspartate. ATP + L-Aspartate + L-Glutamine + H2O <=> AMP + Diphosphate + L-Asparagine + L-Glutamate (R00578, EC 6.3.5.4). Catalysed by asparagine synthase (glutamine-hydrolysing): asnB (RATSFB_0082).
* ITP <=> IMP. ITP + H2O <=> IMP + Diphosphate (R00720, EC 3.6.1.66). Catalysed by XTP/dITP diphosphohydrolase: yggV.
* Ethanol <=> Acetaldehyde. Ethanol + NAD+ <=> Acetaldehyde + NADH + H+ (R00754, EC 1.1.1.1). Catalysed by acetaldehyde dehydrogenase / alcohol dehydrogenase: RATSFB_1172.
* D-Ribose <=> D-Ribose 5-phosphate. ATP + D-Ribose <=> ADP + D-Ribose 5-phosphate (R01051, EC 2.7.1.15). Catalysed by ribokinase: rbsK (RATSFB_1259).
* ADP-ribose <=> D-Ribose 5-phosphate. ADP-ribose + H2O <=> AMP + D-Ribose 5-phosphate (R01054, EC 3.6.1.13, 3.6.1.-). Catalysed by ADP-ribose diphosphatase: RATSFB_0970.
* Butanal <=> Butanoyl-CoA. Butanal + CoA + NAD+ <=> Butanoyl-CoA + NADH + H+ (R01172, EC 1.2.1.10). Catalysed by acetaldehyde dehydrogenase / alcohol dehydrogenase: RATSFB_1172.
* Acyl-[acyl-carrier protein] <=> trans-2,3-Dehydroacyl-[acyl-carrier protein]. Acyl-[acyl-carrier protein] + NADP+ <=> trans-2,3-Dehydroacyl-[acyl-carrier protein] + NADPH + H+ (R01404, EC 1.3.1.10). Catalysed by enoyl-[acyl-carrier protein] reductase I: fabI.
* 5-Methylcytosine <=> Thymine. 5-Methylcytosine + H2O <=> Thymine + Ammonia (R01411, EC 3.5.4.1). Catalysed by cytosine/creatinine deaminase: RATSFB_1079.
* Cob(I)alamin <=> Cobamide coenzyme. ATP + Cob(I)alamin <=> Triphosphate + Cobamide coenzyme (R01492, EC 2.5.1.17). Catalysed by cob(I)alamin adenosyltransferase: RATSFB_0899.
* (R)-S-Lactoylglutathione <=> (R)-Lactate. (R)-S-Lactoylglutathione + H2O <=> Glutathione + (R)-Lactate (R01736, EC 3.1.2.6). Catalysed by hydroxyacylglutathione hydrolase: RATSFB_0716.
* Imidazole-4-acetaldehyde <=> Imidazole-4-acetate. Imidazole-4-acetaldehyde + NAD+ + H2O <=> Imidazole-4-acetate + NADH + H+ (R04065, EC 1.2.1.3). Catalysed by aldehyde dehydrogenase (NAD+): ywdH.
* D-Mannitol 1-phosphate <=> D-Fructose 6-phosphate. D-Mannitol 1-phosphate + NAD+ <=> D-Fructose 6-phosphate + NADH + H+ (R00758, EC 1.1.1.17). Catalysed by mannitol-1-phosphate 5-dehydrogenase: mtlD (RATSFB_0151).
* (S)-Lactaldehyde <=> Methylglyoxal. (S)-Lactaldehyde + NADP+ <=> Methylglyoxal + NADPH + H+ (R02260, EC 1.1.1.283). Catalysed by methylglyoxal/glyoxal reductase: RATSFB_0544.
* Nicotinamide-beta-riboside <=> Nicotinamide. Nicotinamide-beta-riboside + Orthophosphate <=> Nicotinamide + alpha-D-Ribose 1-phosphate (R02294, EC 2.4.2.1). Catalysed by purine-nucleoside phosphorylase: pnp.
* Nicotinamide D-ribonucleotide <=> NAD+. ATP + Nicotinamide D-ribonucleotide <=> Diphosphate + NAD+ (R00137, EC 2.7.7.18). Catalysed by nicotinate-nucleotide adenylyltransferase: nadD.
* L-Rhamnulose <=> L-Rhamnulose 1-phosphate. ATP + L-Rhamnulose <=> ADP + L-Rhamnulose 1-phosphate (R03014, EC 2.7.1.5). Catalysed by rhamnulokinase: rhaB.
* Deoxycytidine <=> Deoxyuridine. Deoxycytidine + H2O <=> Deoxyuridine + Ammonia (R02485, EC 3.5.4.5). Catalysed by cytidine deaminase: cdd.
* Deoxyuridine <=> dUMP. ATP + Deoxyuridine <=> ADP + dUMP (R02099, EC 2.7.1.21). Catalysed by thymidine kinase: tdk.
* Deoxyuridine <=> Uracil. Deoxyuridine + Orthophosphate <=> Uracil + 2-Deoxy-D-ribose 1-phosphate (R02484, EC 2.4.2.2, 2.4.2.1). Catalysed by pyrimidine-nucleoside phosphorylase: pdp; purine-nucleoside phosphorylase: pnp.
* Mannitol <=> D-Mannitol 1-phosphate. Protein N(pi)-phospho-L-histidine + Mannitol <=> Protein histidine + D-Mannitol 1-phosphate (R02704, EC 2.7.1.197). Catalysed by mannitol PTS system EIICBA or EIICB component: RATSFB_0149.
* beta-D-Fructose 6-phosphate <=> alpha-D-Glucose 6-phosphate. alpha-D-Glucose 6-phosphate <=> beta-D-Fructose 6-phosphate (R02740, EC 5.3.1.9). Catalysed by glucose-6-phosphate isomerase: pgi.
* 2-Deoxy-D-ribose 1-phosphate <=> 2-Deoxy-D-ribose 5-phosphate (R02749, EC 5.4.2.7). Catalysed by phosphopentomutase: deoB.
* 2-Deoxy-D-ribose 5-phosphate <=> D-Glyceraldehyde 3-phosphate. 2-Deoxy-D-ribose 5-phosphate <=> D-Glyceraldehyde 3-phosphate + Acetaldehyde (R01066, EC 4.1.2.4). Catalysed by deoxyribose-phosphate aldolase: deoC (RATSFB_0559).
* 2-Deoxy-D-ribose 5-phosphate <=> Deoxyribose. 2-Deoxy-D-ribose 5-phosphate + ADP <=> Deoxyribose + ATP (R02750, EC 2.7.1.15). Catalysed by ribokinase: rbsK.
* 3-Oxoacyl-[acyl-carrier protein] <=> (3R)-3-Hydroxyacyl-[acyl-carrier protein]. (3R)-3-Hydroxyacyl-[acyl-carrier protein] + NADP+ <=> 3-Oxoacyl-[acyl-carrier protein] + NADPH + H+ (R02767, EC 1.1.1.100). Catalysed by 3-oxoacyl-[acyl-carrier protein] reductase: fabG.
* (3R)-3-Hydroxyacyl-[acyl-carrier protein] <=> trans-2,3-Dehydroacyl-[acyl-carrier protein]. (3R)-3-Hydroxyacyl-[acyl-carrier protein] <=> trans-2,3-Dehydroacyl-[acyl-carrier protein] + H2O (R10208, EC 4.2.1.59). Catalysed by 3-hydroxyacyl-[acyl-carrier-protein] dehydratase: fabZ.
* UDP-N-acetylmuramoyl-L-alanine <=> UDP-N-acetylmuramoyl-L-alanyl-D-glutamate. ATP + UDP-N-acetylmuramoyl-L-alanine + D-Glutamate <=> ADP + Orthophosphate + UDP-N-acetylmuramoyl-L-alanyl-D-glutamate (R02783, EC 6.3.2.9). Catalysed by UDP-N-acetylmuramoylalanine--D-glutamate ligase: murD (RATSFB_1256).
* UDP-N-acetylmuramoyl-L-alanyl-gamma-D-glutamyl-L-lysine <=> UDPMurNAc(oyl-L-Ala-D-gamma-Glu-L-Lys-D-Ala-D-Ala). ATP + UDP-N-acetylmuramoyl-L-alanyl-gamma-D-glutamyl-L-lysine + D-Alanyl-D-alanine <=> ADP + Orthophosphate + UDPMurNAc(oyl-L-Ala-D-gamma-Glu-L-Lys-D-Ala-D-Ala) (R04573, EC 6.3.2.10). Catalysed by UDP-N-acetylmuramoyl-tripeptide--D-alanyl-D-alanine ligase: RATSFB_0758.
* UDPMurNAc(oyl-L-Ala-D-gamma-Glu-L-Lys-D-Ala-D-Ala) <=> MurAc(oyl-L-Ala-D-gamma-Glu-L-Lys-D-Ala-D-Ala)-diphospho-undecaprenol. UDPMurNAc(oyl-L-Ala-D-gamma-Glu-L-Lys-D-Ala-D-Ala) + di-trans,poly-cis-Undecaprenyl phosphate <=> UMP + MurAc(oyl-L-Ala-D-gamma-Glu-L-Lys-D-Ala-D-Ala)-diphospho-undecaprenol (R05629, EC 2.7.8.13). Catalysed by phospho-N-acetylmuramoyl-pentapeptide-transferase: mraY.
* MurAc(oyl-L-Ala-D-gamma-Glu-L-Lys-D-Ala-D-Ala)-diphospho-undecaprenol <=> Undecaprenyl-diphospho-N-acetylmuramoyl-(N-acetylglucosamine)-L-alanyl-gamma-D-glutamyl-L-lysyl-D-alanyl-D-alanine. MurAc(oyl-L-Ala-D-gamma-Glu-L-Lys-D-Ala-D-Ala)-diphospho-undecaprenol + UDP-N-acetyl-alpha-D-glucosamine <=> Undecaprenyl-diphospho-N-acetylmuramoyl-(N-acetylglucosamine)-L-alanyl-gamma-D-glutamyl-L-lysyl-D-alanyl-D-alanine + UDP (R05662, EC 2.4.1.227). Catalysed by UDP-N-acetylglucosamine--N-acetylmuramyl-(pentapeptide) pyrophosphoryl-undecaprenol N-acetylglucosamine transferase: murG.
* Undecaprenyl-diphospho-N-acetylmuramoyl-(N-acetylglucosamine)-L-alanyl-gamma-D-glutamyl-L-lysyl-D-alanyl-D-alanine <=> Undecaprenyl-diphospho-N-acetylmuramoyl-(N-acetylglucosamine)-L-alanyl-D-isoglutaminyl-L-lysyl-D-alanyl-D-alanine. ATP + Undecaprenyl-diphospho-N-acetylmuramoyl-(N-acetylglucosamine)-L-alanyl-gamma-D-glutamyl-L-lysyl-D-alanyl-D-alanine + Ammonia <=> ADP + Orthophosphate + Undecaprenyl-diphospho-N-acetylmuramoyl-(N-acetylglucosamine)-L-alanyl-D-isoglutaminyl-L-lysyl-D-alanyl-D-alanine (R05030, EC 6.3.5.13). Catalysed by lipid II isoglutaminyl synthase (glutamine-hydrolysing): RATSFB_1069; lipid II isoglutaminyl synthase (glutamine-hydrolysing): murE (RATSFB_1068).
* XTP <=> Xanthosine 5'-phosphate. XTP + H2O <=> Xanthosine 5'-phosphate + Diphosphate (R02720, EC 3.6.1.66). Catalysed by XTP/dITP diphosphohydrolase: yggV.
* UDP-N-acetylmuramoyl-L-alanine <=> UDP-N-acetylmuramate. ATP + UDP-N-acetylmuramate + L-Alanine <=> ADP + Orthophosphate + UDP-N-acetylmuramoyl-L-alanine (R03193, EC 6.3.2.8). Catalysed by UDP-N-acetylmuramate--alanine ligase: murC (RATSFB_1291).
* 4-Trimethylammoniobutanal <=> 4-Trimethylammoniobutanoate. 4-Trimethylammoniobutanal + NAD+ + H2O <=> 4-Trimethylammoniobutanoate + NADH + H+ (R03283, EC 1.2.1.3). Catalysed by aldehyde dehydrogenase (NAD+): ywdH.
* 2',3'-Cyclic AMP <=> 3'-AMP. 2',3'-Cyclic AMP + H2O <=> 3'-AMP (R03537, EC 3.1.4.16). Catalysed by 2',3'-cyclic-nucleotide 2'-phosphodiesterase / 3'-nucleotidase: RATSFB_0543.
* 3'-AMP <=> Adenosine. 3'-AMP + H2O <=> Adenosine + Orthophosphate (R01562, EC 3.1.3.6). Catalysed by 2',3'-cyclic-nucleotide 2'-phosphodiesterase / 3'-nucleotidase: RATSFB_0543.
* 2',3'-Cyclic UMP <=> 3'-UMP. 2',3'-Cyclic UMP + H2O <=> 3'-UMP (R03538, EC 3.1.4.16). Catalysed by 2',3'-cyclic-nucleotide 2'-phosphodiesterase / 3'-nucleotidase: RATSFB_0543.
* 3'-UMP <=> Uridine. 3'-UMP + H2O <=> Uridine + Orthophosphate (R01877, EC 3.1.3.6). Catalysed by 2',3'-cyclic-nucleotide 2'-phosphodiesterase / 3'-nucleotidase: RATSFB_0543.
* D-Allose 6-phosphate <=> D-Allulose 6-phosphate (R09030, EC 5.3.1.6). Catalysed by ribose 5-phosphate isomerase B: rpiB.
* L-Selenocysteine <=> L-Alanine + Hydrogen selenide. L-Selenocysteine + Reduced acceptor <=> Hydrogen selenide + L-Alanine + Acceptor (R03599, EC 4.4.1.16). Catalysed by cysteine desulfurase / selenocysteine lyase: sufS (RATSFB_1022).
* Hydrogen selenide <=> Selenophosphoric acid. ATP + Hydrogen selenide + H2O <=> AMP + Selenophosphoric acid + Orthophosphate (R03595, EC 2.7.9.3). Catalysed by selenide, water dikinase: selD (RATSFB_0345).
* Selenophosphoric acid <=> L-Selenocysteinyl-tRNA(Sec). L-Seryl-tRNA(Sec) + Selenophosphoric acid <=> L-Selenocysteinyl-tRNA(Sec) + Orthophosphate (R08219, EC 2.9.1.1). Catalysed by L-seryl-tRNA(Ser) seleniumtransferase: selA (RATSFB_0346).
* Glutaminyl-tRNA <=> L-Glutamine. ATP + L-Glutamine + tRNA(Gln) <=> AMP + Diphosphate + Glutaminyl-tRNA (R03652, EC 6.1.1.18). Catalysed by glutaminyl-tRNA synthetase: glnS (RATSFB_0176).
* 2',3'-Cyclic CMP <=> 3'-CMP. 2',3'-Cyclic CMP + H2O <=> 3'-CMP (R03929, EC 3.1.4.16). Catalysed by 2',3'-cyclic-nucleotide 2'-phosphodiesterase / 3'-nucleotidase: RATSFB_0543.
* 3'-CMP <=> Cytidine. 3'-CMP + H2O <=> Cytidine + Orthophosphate (R02370, EC 3.1.3.6). Catalysed by 2',3'-cyclic-nucleotide 2'-phosphodiesterase / 3'-nucleotidase: RATSFB_0543.
* O-1-Alk-1-enyl-2-acyl-sn-glycero-3-phosphoethanolamine <=> 1-Alkenyl-2-acylglycerol. O-1-Alk-1-enyl-2-acyl-sn-glycero-3-phosphoethanolamine + H2O <=> 1-Alkenyl-2-acylglycerol + Ethanolamine phosphate (R07381, EC 3.1.4.3). Catalysed by phospholipase C: RATSFB_0246.
* 5-Hydroxyindoleacetaldehyde <=> 5-Hydroxyindoleacetate. 5-Hydroxyindoleacetaldehyde + NAD+ + H2O <=> 5-Hydroxyindoleacetate + H+ + NADH (R04903, EC 1.2.1.3). Catalysed by aldehyde dehydrogenase (NAD+): ywdH.
* L-Selenocystathionine <=> Selenohomocysteine. L-Selenocystathionine + H2O <=> Selenohomocysteine + Ammonia + Pyruvate (R04941, EC 4.4.1.13). Catalysed by cysteine-S-conjugate beta-lyase: RATSFB_0879.
* L-Selenomethionine <=> Selenomethionyl-tRNA(Met). ATP + L-Selenomethionine + tRNA(Met) <=> AMP + Diphosphate + Selenomethionyl-tRNA(Met) (R04773, EC 6.1.1.10). Catalysed by methionyl-tRNA synthetase: metG (RATSFB_1315).
* 2',3'-Cyclic GMP <=> Guanosine 3'-phosphate. 2',3'-Cyclic GMP + H2O <=> Guanosine 3'-phosphate (R05135, EC 3.1.4.16). Catalysed by 2',3'-cyclic-nucleotide 2'-phosphodiesterase / 3'-nucleotidase: RATSFB_0543.
* Guanosine 3'-phosphate <=> Guanosine. Guanosine 3'-phosphate + H2O <=> Guanosine + Orthophosphate (R02148, EC 3.1.3.6). Catalysed by 2',3'-cyclic-nucleotide 2'-phosphodiesterase / 3'-nucleotidase: RATSFB_0543.
* trans-3-Chloroacrylic acid <=> trans-3-Chloroallyl aldehyde. trans-3-Chloroallyl aldehyde + H2O <=> trans-3-Chloroacrylic acid + 2 H+ (R05237, EC 1.2.1.3). Catalysed by aldehyde dehydrogenase (NAD+): ywdH.
* trans-3-Chloroallyl aldehyde <=> trans-3-Chloro-2-propene-1-ol. trans-3-Chloro-2-propene-1-ol + NAD+ <=> trans-3-Chloroallyl aldehyde + NADH + H+ (R05233, EC 1.1.1.1). Catalysed by acetaldehyde dehydrogenase / alcohol dehydrogenase: RATSFB_1172.
* cis-3-Chloroacrylic acid <=> cis-3-Chloroallyl aldehyde. cis-3-Chloroallyl aldehyde + H2O <=> cis-3-Chloroacrylic acid + 2 H+ (R05238, EC 1.2.1.3). Catalysed by aldehyde dehydrogenase (NAD+): ywdH.
* cis-3-Chloroallyl aldehyde <=> cis-3-Chloro-2-propene-1-ol. cis-3-Chloro-2-propene-1-ol + NAD+ <=> cis-3-Chloroallyl aldehyde + NADH + H+ (R05234, EC 1.1.1.1). Catalysed by acetaldehyde dehydrogenase / alcohol dehydrogenase: RATSFB_1172.
* Chloroacetic acid <=> Chloroacetaldehyde. Chloroacetaldehyde + NAD+ + H2O <=> Chloroacetic acid + NADH + H+ (R05286, EC 1.2.1.3). Catalysed by aldehyde dehydrogenase (NAD+): ywdH.
* (S)-2-Aminobutanoate <=> 2-Oxobutanoate. (S)-2-Aminobutanoate + 2-Oxoglutarate <=> 2-Oxobutanoate + L-Glutamate (R10991, EC 2.6.1.42). Catalysed by branched-chain amino acid aminotransferase: ilvE1.
* Acyl-[acyl-carrier protein] <=> Acyl phosphate. Acyl-[acyl-carrier protein] + Orthophosphate <=> Acyl phosphate + Acyl-carrier protein (R12240, EC 2.3.1.274). Catalysed by phosphate acyltransferase: plsX (RATSFB_0524).
* Acyl-[acyl-carrier protein] + Malonyl-[acyl-carrier protein] <=> 3-Oxoacyl-[acyl-carrier protein] + CO2 + Acyl-carrier protein (R02768, EC 2.3.1.179). Catalysed by 3-oxoacyl-[acyl-carrier-protein] synthase II: fabF.

Other genes on the map:
* ntpG (RATSFB_0247): V-type sodium ATP synthase subunit G [K02107]
* atpA (RATSFB_0253): V-type ATP synthase subunit A [K02117; EC 7.1.2.2, 7.2.2.1]
* atpB (RATSFB_0254): V-type ATP synthase subunit B [K02118]
* RATSFB_0251: H+transporting two-sector ATPase C (AC39) subunit [K02119]
* atpD (RATSFB_0255): V-type sodium ATP synthase subunit D [K02120]
* atpC (RATSFB_0250): H+transporting two-sector ATPase E subunit [K02121]
* atpF (RATSFB_0252): ATP synthase, subunit F [K02122]
* RATSFB_0248: V-type ATPase 116 kDa subunit [K02123]
* RATSFB_0249: H+transporting two-sector ATPase C subunit [K02124]
* nagB (RATSFB_0167): glucosamine-6-phosphate isomerase [K02564; EC 3.5.99.6]
* RATSFB_0423: transglycosylase [K03814; EC 2.4.99.28]
* RATSFB_0075: peptidoglycan glycosyltransferase [K05364]
* mrcB (RATSFB_0735): membrane carboxypeptidase MrcB [K05366; EC 2.4.99.28, 3.4.16.4]
* RATSFB_0330: penicillin-binding protein 2 [K05515; EC 3.4.16.4]
* dac (RATSFB_0343): D-alanyl-D-alanine carboxypeptidase [K07258; EC 3.4.16.4]
* dac (RATSFB_0487): D-alanyl-D-alanine carboxypeptidase [K07258; EC 3.4.16.4]
* dacF (RATSFB_0966): D-alanyl-D-alanine carboxypeptidase [K07258; EC 3.4.16.4]
* spoVD (RATSFB_0760): stage V sporulation protein D [K08384]

Modules complete in this genome:
* Shikimate pathway, phosphoenolpyruvate + erythrose-4P => chorismate (M00022)
* Glycolysis, core module involving three-carbon compounds (M00002)
* PRPP biosynthesis, ribose-5P => PRPP (M00005)
* Glycolysis (Embden-Meyerhof pathway), glucose => pyruvate (M00001)
* UDP-Glc biosynthesis, Glc => UDP-Glc (M00549)
* V/A-type ATPase, prokaryotes (M00159)
* Phosphate acetyltransferase-acetate kinase pathway, acetyl-CoA => acetate (M00579)
* Fatty acid biosynthesis, initiation (M00082)
* Fatty acid biosynthesis, elongation (M00083)
* Pyruvate oxidation, pyruvate => acetyl-CoA (M00307)
* UDP-GlcNAc biosynthesis, prokaryotes, Fru-6P => UDP-GlcNAc (M00909)
* Pyridoxal phosphate biosynthesis, R5P + glyceraldehyde-3P + glutamine => pyridoxal-P (M00916)
* UDP-MurNAc biosynthesis, Fru-6P => UDP-MurNAc (M00995)

Related pathways:
* Glycolysis / Gluconeogenesis; Citrate cycle (TCA cycle); Pentose phosphate pathway; Pentose and glucuronate interconversions; Fructose and mannose metabolism; Galactose metabolism; Ascorbate and aldarate metabolism; Fatty acid biosynthesis; Fatty acid degradation; Mycolic acid biosynthesis; Oxidative phosphorylation; Arginine biosynthesis; Purine metabolism; Pyrimidine metabolism; Alanine, aspartate and glutamate metabolism; Glycine, serine and threonine metabolism; Monobactam biosynthesis; Cysteine and methionine metabolism; Valine, leucine and isoleucine degradation; Valine, leucine and isoleucine biosynthesis; Lysine biosynthesis; Arginine and proline metabolism; Tyrosine metabolism; Tryptophan metabolism; Phenylalanine, tyrosine and tryptophan biosynthesis; Taurine and hypotaurine metabolism; Selenocompound metabolism; D-Amino acid metabolism; Glutathione metabolism; Starch and sucrose metabolism; Other glycan degradation; Amino sugar and nucleotide sugar metabolism; Streptomycin biosynthesis; Biosynthesis of various nucleotide sugars; O-Antigen repeat unit biosynthesis; Exopolysaccharide biosynthesis; Peptidoglycan biosynthesis; Teichoic acid biosynthesis; Glycerolipid metabolism; Inositol phosphate metabolism; Glycerophospholipid metabolism; Pyruvate metabolism; Chloroalkane and chloroalkene degradation; Naphthalene degradation; Glyoxylate and dicarboxylate metabolism; Propanoate metabolism; Butanoate metabolism; One carbon pool by folate; Methane metabolism; Carbon fixation by Calvin cycle; Other carbon fixation pathways; Thiamine metabolism; Riboflavin metabolism; Nicotinate and nicotinamide metabolism; Pantothenate and CoA biosynthesis; Biotin metabolism; Folate biosynthesis; Porphyrin metabolism; Terpenoid backbone biosynthesis; Nitrogen metabolism; Biosynthesis of various plant secondary metabolites
